One subsystem of Generic genome-scale metabolic model of Homo sapiens (QuantitativeBiology/ai-hackathon-humangem), a genome-scale metabolic model of Homo sapiens: 35 reactions and 59 genes.

reaction | equation | compartment | EC | gene rule | PMID
linoleate:oxygen 9-oxidoreductase | linoleate + O2 -> 9(S)-HPODE | cytosol | - | - | -
prostaglandin-endoperoxide synthase (9(S)-HPODE) | 9(S)-HPODE + H+ + NADPH <-> 9-hydroxyoctadecadienoate + H2O + NADP+ | cytosol | 1.14.99.1 | PTGS2 or PTGS1 | -
linoleate:oxygen 11S-oxidoreductase | linoleate + O2 -> 11-HpODE | cytosol | 1.13.11.45 | - | 11686005
Linoleate:oxygen 13-oxidoreductase | linoleate + O2 -> 13(S)-HPODE | cytosol | 1.13.11.12, 1.13.11.33 | ALOX15 or ALOX15B | -
glutathione peroxidase (13(S)-HPODE) | 13(S)-HPODE + H+ + NADPH -> 13(S)-HODE + H2O + NADP+ | cytosol | 1.11.1.9 | GPX7 or PRDX6 or GPX8 or GPX4 or GPX2 or GPX6 or GPX3 or GPX5 or GPX1 | -
13(S)-HPODE hydrolysis | 13(S)-HPODE + H2O <-> 4-hydroperoxy-2-nonenal + nonanoic acid | cytosol | - | - | 11408659, 11686005
4-hydroperoxy-2-nonenal to 4-oxo-2-nonenal conversion | 4-hydroperoxy-2-nonenal <-> 4-oxo-2-nonenal + H2O | cytosol | - | - | 11408659, 11686005
1-hydroperoxy-8-carboxyoctyl-3,4... to 4-oxo-2-nonenal conversion | 1-hydroperoxy-8-carboxyoctyl-3,4-epoxynon-(2E)-enyl-ether <-> 4-oxo-2-nonenal + azelaic acid + 3 H+ | cytosol | - | - | 11686005, 11408659
1-hydroperoxy-8-carboxyoctyl-3,4... to 3,4-epoxynonanal conversion | 1-hydroperoxy-8-carboxyoctyl-3,4-epoxynon-(2E)-enyl-ether <-> 3,4-epoxynonanal + azelaic acid + H+ | cytosol | - | - | 11686005, 11408659
3,4-epoxynonanal to 4-hydroxy-2-nonenal conversion | 3,4-epoxynonanal <-> 4-hydroxy-2-nonenal | cytosol | - | - | 11686005, 11408659
13(S)-HPODE to 13-oxy-radical-octadecadienoate conversion | 13(S)-HPODE + ferricytochrome C + H+ <-> 13-oxy-radical-octadecadienoate + ferrocytochrome C + H2O | cytosol | - | - | -
13-oxo-(9Z,11E)-tridecadienoate to 13-oxy-radical-octadecadienoate conversion | 13-oxo-(9Z,11E)-tridecadienoate + pentyl radical <-> 13-oxy-radical-octadecadienoate | cytosol | - | - | 11742529
12,13-epoxylinoleic acid-radical to 13-oxy-radical-octadecadienoate conversion | 12,13-epoxylinoleic acid-radical <-> 13-oxy-radical-octadecadienoate | cytosol | - | - | 11742529
12,13-epoxy-9-alkoxy-(10E)... to 12,13-epoxy-9-hydroperoxy... conversion | 12,13-epoxy-9-alkoxy-(10E)-octadecenoate + ferricytochrome C + H2O <-> 12,13-epoxy-9-hydroperoxy-(10E)-octadecenoate + ferrocytochrome C + H+ | cytosol | - | - | -
12,13-epoxy-9-hydroperoxy... to 12,13-epoxylinoleic acid-radical conversion | 12,13-epoxy-9-hydroperoxy-(10E)-octadecenoate + monodehydroascorbate <-> 12,13-epoxylinoleic acid-radical + ascorbate + O2 | cytosol | - | - | 11742529
unspecific monooxygenase (linoleate) | H+ + linoleate + NADPH + O2 -> 9(10)-EpOME + H2O + NADP+ | cytosol | 1.14.14.1 | CYP3A43 or CYP2D6 or CYP3A5 or CYP2E1 or CYP2J2 or CYP1B1 or CYP2C9 or CYP2C8 or CYP1A1 or CYP1A2 or CYP4B1 or CYP2U1 or CYP3A4 or CYP2C19 or CYP2S1 or CYP4F11 or CYP4Z1 or CYP4F12 or CYP4F8 or CYP2B6 or CYP2F1 or CYP2A13 or CYP2A7 or CYP2A6 | -
9(10)-EpOME hydrolase | 9(10)-EpOME + H2O <-> 9,10-hydroxyoctadec-12(Z)-enoate | cytosol | 3.3.2.9, 3.3.2.10 | EPHX2 or EPHX1 | 10933884
glucuronosyltransferase (9,10-hydroxyoctadec-12(Z)-enoate) | 9,10-hydroxyoctadec-12(Z)-enoate + UDP-glucuronate <-> 9-hydroxy-10-O-D-glucuronoside-(12Z)-octadecenoate + H+ + UDP | cytosol | 2.4.1.17 | UGT2B10 or UGT2A3 or UGT2B28 or UGT3A1 or UGT2B4 or UGT1A6 or UGT3A2 or UGT2B7 or UGT2A1 or UGT2B15 or UGT2B17 or UGT2B11 or UGT1A5 or UGT1A9 or UGT1A1 or UGT1A8 or UGT1A10 or UGT1A3 or UGT1A7 or UGT1A4 | 10933884
glucuronosyltransferase (10-hydroxy-octadec-(12Z)-enoate-9-beta-D-glucuronide) | 10-hydroxy-octadec-(12Z)-enoate-9-beta-D-glucuronide + H+ + UDP <-> 9,10-hydroxyoctadec-12(Z)-enoate + UDP-glucuronate | cytosol | 2.4.1.17 | UGT2B10 or UGT2A3 or UGT2B28 or UGT3A1 or UGT2B4 or UGT1A6 or UGT3A2 or UGT2B7 or UGT2A1 or UGT2B15 or UGT2B17 or UGT2B11 or UGT1A5 or UGT1A9 or UGT1A1 or UGT1A8 or UGT1A10 or UGT1A3 or UGT1A7 or UGT1A4 | 10933884
glucuronosyltransferase (12,13-hydroxyoctadec-9(z)-enoate) | 12,13-hydroxyoctadec-9(z)-enoate + UDP-glucuronate <-> 12-hydroxy-13-O-D-glucuronoside-octadec-(9Z)-enoate + H+ + UDP | cytosol | 2.4.1.17 | UGT2B10 or UGT2A3 or UGT2B28 or UGT3A1 or UGT2B4 or UGT1A6 or UGT3A2 or UGT2B7 or UGT2A1 or UGT2B15 or UGT2B17 or UGT2B11 or UGT1A5 or UGT1A9 or UGT1A1 or UGT1A8 or UGT1A10 or UGT1A3 or UGT1A7 or UGT1A4 | 10933884
glucuronosyltransferase (12,13-hydroxyoctadec-9(z)-enoate) | 12,13-hydroxyoctadec-9(z)-enoate + UDP-glucuronate <-> 12-O-D-glucuronoside-13-hydroxyoctadec-(9Z)-enoate + H+ + UDP | cytosol | 2.4.1.17 | UGT2B10 or UGT2A3 or UGT2B28 or UGT3A1 or UGT2B4 or UGT1A6 or UGT3A2 or UGT2B7 or UGT2A1 or UGT2B15 or UGT2B17 or UGT2B11 or UGT1A5 or UGT1A9 or UGT1A1 or UGT1A8 or UGT1A10 or UGT1A3 or UGT1A7 or UGT1A4 | 10933884
unspecific monooxygenase (linoleate) | H+ + linoleate + NADPH + O2 -> 9(10)-EpOME + H2O + NADP+ | endoplasmic reticulum | 1.14.14.1 | CYP3A43 or CYP2D6 or CYP3A5 or CYP2E1 or CYP2J2 or CYP1B1 or CYP2C9 or CYP2C8 or CYP1A1 or CYP1A2 or CYP4B1 or CYP2U1 or CYP3A4 or CYP2C19 or CYP2S1 or CYP4F11 or CYP4Z1 or CYP4F12 or CYP4F8 or CYP2B6 or CYP2F1 or CYP2A13 or CYP2A7 or CYP2A6 | -
9(10)-EpOME hydrolase | 9(10)-EpOME + H2O <-> 9,10-hydroxyoctadec-12(Z)-enoate | endoplasmic reticulum | 3.3.2.9, 3.3.2.10 | EPHX2 or EPHX1 | 10933884
glucuronosyltransferase (9,10-hydroxyoctadec-12(Z)-enoate) | 9,10-hydroxyoctadec-12(Z)-enoate + UDP-glucuronate -> 9-hydroxy-10-O-D-glucuronoside-(12Z)-octadecenoate + H+ + UDP | endoplasmic reticulum | 2.4.1.17 | UGT2B10 or UGT2A3 or UGT2B28 or UGT3A1 or UGT2B4 or UGT1A6 or UGT3A2 or UGT2B7 or UGT2A1 or UGT2B15 or UGT2B17 or UGT2B11 or UGT1A5 or UGT1A9 or UGT1A1 or UGT1A8 or UGT1A10 or UGT1A3 or UGT1A7 or UGT1A4 | 10933884
glucuronosyltransferase (9,10-hydroxyoctadec-12(Z)-enoate) | 9,10-hydroxyoctadec-12(Z)-enoate + UDP-glucuronate -> 10-hydroxy-octadec-(12Z)-enoate-9-beta-D-glucuronide + H+ + UDP | endoplasmic reticulum | 2.4.1.17 | UGT2B10 or UGT2A3 or UGT2B28 or UGT3A1 or UGT2B4 or UGT1A6 or UGT3A2 or UGT2B7 or UGT2A1 or UGT2B15 or UGT2B17 or UGT2B11 or UGT1A5 or UGT1A9 or UGT1A1 or UGT1A8 or UGT1A10 or UGT1A3 or UGT1A7 or UGT1A4 | 10933884
unspecific monooxygenase (linoleate) | H+ + linoleate + NADPH + O2 -> 12(13)-EpOME + H2O + NADP+ | cytosol | 1.14.14.1 | CYP3A43 or CYP2D6 or CYP3A5 or CYP2E1 or CYP2J2 or CYP1B1 or CYP2C9 or CYP2C8 or CYP1A1 or CYP1A2 or CYP4B1 or CYP2U1 or CYP3A4 or CYP2C19 or CYP2S1 or CYP4F11 or CYP4Z1 or CYP4F12 or CYP4F8 or CYP2B6 or CYP2F1 or CYP2A13 or CYP2A7 or CYP2A6 | -
microsomal epoxide hydrolase (12(13)-EpOME) | 12(13)-EpOME + H2O <-> 12,13-hydroxyoctadec-9(z)-enoate | cytosol | 3.3.2.9, 3.3.2.10 | EPHX2 or EPHX1 | 10933884
unspecific monooxygenase (linoleate) | H+ + linoleate + NADPH + O2 -> 12(13)-EpOME + H2O + NADP+ | endoplasmic reticulum | 1.14.14.1 | CYP3A43 or CYP2D6 or CYP3A5 or CYP2E1 or CYP2J2 or CYP1B1 or CYP2C9 or CYP2C8 or CYP1A1 or CYP1A2 or CYP4B1 or CYP2U1 or CYP3A4 or CYP2C19 or CYP2S1 or CYP4F11 or CYP4Z1 or CYP4F12 or CYP4F8 or CYP2B6 or CYP2F1 or CYP2A13 or CYP2A7 or CYP2A6 | -
microsomal epoxide hydrolase (12(13)-EpOME) | 12(13)-EpOME + H2O <-> 12,13-hydroxyoctadec-9(z)-enoate | endoplasmic reticulum | 3.3.2.9, 3.3.2.10 | EPHX2 or EPHX1 | 10933884
glucuronosyltransferase (12,13-hydroxyoctadec-9(z)-enoate) | 12,13-hydroxyoctadec-9(z)-enoate + UDP-glucuronate -> 12-hydroxy-13-O-D-glucuronoside-octadec-(9Z)-enoate + H+ + UDP | endoplasmic reticulum | 2.4.1.17 | UGT2B10 or UGT2A3 or UGT2B28 or UGT3A1 or UGT2B4 or UGT1A6 or UGT3A2 or UGT2B7 or UGT2A1 or UGT2B15 or UGT2B17 or UGT2B11 or UGT1A5 or UGT1A9 or UGT1A1 or UGT1A8 or UGT1A10 or UGT1A3 or UGT1A7 or UGT1A4 | 10933884
glucuronosyltransferase (12,13-hydroxyoctadec-9(z)-enoate) | 12,13-hydroxyoctadec-9(z)-enoate + UDP-glucuronate -> 12-O-D-glucuronoside-13-hydroxyoctadec-(9Z)-enoate + H+ + UDP | endoplasmic reticulum | 2.4.1.17 | UGT2B10 or UGT2A3 or UGT2B28 or UGT3A1 or UGT2B4 or UGT1A6 or UGT3A2 or UGT2B7 or UGT2A1 or UGT2B15 or UGT2B17 or UGT2B11 or UGT1A5 or UGT1A9 or UGT1A1 or UGT1A8 or UGT1A10 or UGT1A3 or UGT1A7 or UGT1A4 | 10933884
12,13-epoxy-9-alkoxy-(10E)-octadecenoate to octanoate radical conversion | 12,13-epoxy-9-alkoxy-(10E)-octadecenoate + H+ <-> octanoate radical + trans-4,5-epoxy-(2E)-decenal | cytosol | - | - | 11742529
12,13-epoxy-9-alkoxy-(10E)-octadecenoate hydrolysis | 12,13-epoxy-9-alkoxy-(10E)-octadecenoate + H2O -> 9,10-12,13-diepoxy-octadecanoate + hydroxide | cytosol | - | - | 11686005, 11408659
9,10-12,13-diepoxy-octadecanoate to 1-hydroperoxy-8-carboxyoctyl... conversion | 9,10-12,13-diepoxy-octadecanoate + O2 -> 1-hydroperoxy-8-carboxyoctyl-3,4-epoxynon-(2E)-enyl-ether | cytosol | - | - | 11686005, 11408659
enoyl-CoA hydratase (9,10-12,13-diepoxy-octadecanoate) | 9,10-12,13-diepoxy-octadecanoate -> 12,13-epoxy-9-alkoxy-(10E)-octadecenoate + H+ | cytosol | 4.2.1.17 | - | 11408659, 11686005

Subsystem: Linoleate metabolism